One subsystem of Marinobacter-adhaerens-HP15-LB (27410/course-materials), a genome-scale metabolic model of Marinobacter adhaerens HP15: 12 reactions and 13 genes.
The model file names no subsystems; reactions are grouped by the subsystem or pathway that their identifiers have in BiGG, VMH, KEGG or MetaCyc, so a group may be only a fragment of its pathway.

1. Glycolaldehyde dehydrogenase, EC 1.2.1.21
   Glycolaldehyde + H2O + NAD+ => Glycolate + 2 H+ + NADH  (cytosol)

2. 2-amino-4-hydroxy-6-hydroxymethyldihydropteridine diphosphokinase
   ATP + 2 Amino 4 hydroxy 6 hydroxymethyl 7 8 dihydropteridine => AMP + H+ + 2 Amino 4 hydroxy 6 hydroxymethyl 7 8 dihydropteridine diphosphate C7H8N5O8P2  (cytosol)
   Genes: folK

3. Dihydropteroate synthase, EC 2.5.1.15
   4-Aminobenzoate + 2 Amino 4 hydroxy 6 hydroxymethyl 7 8 dihydropteridine diphosphate C7H8N5O8P2 => Dihydropteroate + Diphosphate  (cytosol)
   Genes: folP

4. Dihydrofolate reductase
   7,8-Dihydrofolate + NADP+ <=> NADPH + Folate  (cytosol)
   Genes: KQ249_RS07055

5. Folate reductase, EC 1.5.1.3
   NADPH + Folate => 7,8-Dihydrofolate + NADP+  (cytosol)
   Genes: KQ249_RS07055

6. Aminomethyltransferase, EC 2.1.2.10
   5-Formyltetrahydrofolate + H+ => H2O + 5,10-Methenyltetrahydrofolate  (cytosol)
   Genes: KQ249_RS20060

7. Methenyltetrahydrofolate cyclohydrolase, EC 3.5.4.9
   H2O + 5,10-Methenyltetrahydrofolate <=> 10-Formyltetrahydrofolate + H+  (cytosol)
   Genes: folD

8. Formyltetrahydrofolate deformylase, EC 3.5.1.10
   10-Formyltetrahydrofolate + H2O => Formate + H+ + 5,6,7,8-Tetrahydrofolate  (cytosol)
   Genes: purU

9. Glycine Cleavage System, EC 2.1.2.10
   Glycine + NAD+ + 5,6,7,8-Tetrahydrofolate => CO2 + 5,10-Methylenetetrahydrofolate + NADH + Ammonium  (cytosol)
   Genes: gcvH or lpdA or KQ249_RS12450 or KQ249_RS02535

10. Methylenetetrahydrofolate dehydrogenase (NADP), EC 1.5.1.5
   5,10-Methylenetetrahydrofolate + NADP+ <=> 5,10-Methenyltetrahydrofolate + NADPH  (cytosol)
   Genes: folD

11. Tetrahydrofolate aminomethyltransferase, EC 2.1.2.10
   H2O + 5,10-Methenyltetrahydrofolate => 5-Formyltetrahydrofolate + H+  (cytosol)
   Genes: glyA

12. 5 10 methylenetetrahydrofolatereductase  NADPH, EC 1.5.1.20
   2 H+ + 5,10-Methylenetetrahydrofolate + NADPH => 5-Methyltetrahydrofolate + NADP+  (cytosol)
   Genes: KQ249_RS17870 or metF

Genes: KQ249_RS07055, folP, KQ249_RS20060, purU, gcvH, lpdA, KQ249_RS12450, KQ249_RS02535, folK, folD, KQ249_RS17870, metF, glyA

Subsystem: Folate Metabolism